Vitamin B2 metabolism in Vibrio furnissii NCTC 11218
Subsystem of AGORA 1.03 Vibrio furnissii NCTC 11218, a genome-scale metabolic model of Vibrio furnissii NCTC 11218. It holds 15 reactions and 18 genes.

1. 3,4-Dihydroxy-2-butanone-4-phosphate synthase, EC 4.1.99.12
   D-ribulose 5-phosphate(2-) → 3,4-dihydroxy-2-butanone 4-phosphate + Formate + H+  (cytosol)
   Genes: 903510.3.peg.1014 or 903510.3.peg.3984

2. riboflavin synthase, EC 2.5.1.78, 2.5.1.9
   4-(1-D-Ribitylamino)-5-aminouracil + 3,4-dihydroxy-2-butanone 4-phosphate → 6,7-Dimethyl-8-(1-D-ribityl)lumazine + 2 H2O + phosphate  (cytosol)
   Genes: 903510.3.peg.1015

3. riboflavin synthase, EC 2.5.1.9
   2 6,7-Dimethyl-8-(1-D-ribityl)lumazine → 4-(1-D-Ribitylamino)-5-aminouracil + Riboflavin  (cytosol)
   Genes: 903510.3.peg.1013

4. flavin reductase (NAD), EC 1.5.1.36, 1.5.1.41
   H+ + NADH + Riboflavin → NAD+ + Reduced riboflavin  (cytosol)
   Genes: g.3645.peg.1501

5. Riboflavin Kinase, EC 2.7.1.26
   ATP + Riboflavin → ADP + FMN + H+  (cytosol)
   Genes: 903510.3.peg.937

6. FMN Adenylyltransferase, EC 2.7.7.2
   ATP + FMN + H+ → FAD + Diphosphate  (cytosol)
   Genes: 903510.3.peg.937

7. Ferroxidase, EC 1.16.3.1
   4 Fe2+ + 4 H+ + O2 → 4 Fe3+ + 2 H2O  (cytosol)
   Genes: g.3645.peg.3003

8. GTP cyclohydrolase II
   GTP + 3 H2O → 2,5-Diamino-6-hydroxy-4-(5-phosphoribosylamino)-pyrimidine + Formate + 2 H+ + Diphosphate  (cytosol)
   Genes: g.3645.peg.572 or g.3645.peg.893

9. diaminohydroxyphosphoribosylaminopyrimidine deaminase
   2,5-Diamino-6-hydroxy-4-(5-phosphoribosylamino)-pyrimidine + H2O + H+ → 5-Amino-6-(5-phosphoribosylamino)uracil + Ammonium  (cytosol)
   Genes: (g.3645.peg.169 and g.3645.peg.169) or (g.3645.peg.3569 or g.3645.peg.2277)

10. 5-amino-6-(5-phosphoribosylamino)uracil reductase, EC 1.1.1.193
   5-Amino-6-(5-phosphoribosylamino)uracil + H+ + NADPH → 5-Amino-6-(5-phosphoribitylamino)uracil + NADP+  (cytosol)
   Genes: 903510.3.peg.1012

11. pyrimidine phosphatase, EC 3.1.3.-, 3.1.3.104
   5-Amino-6-(5-phosphoribitylamino)uracil + H2O → 4-(1-D-Ribitylamino)-5-aminouracil + phosphate  (cytosol)
   Genes: unknown gene

12. GTP cyclohydrolase II (25drapp), EC 3.5.4.25
   GTP + 3 H2O → 2,5-Diamino-6-(ribosylamino)-4-(3H)-pyrimidinone 5-phosphate + Formate + 2 H+ + Diphosphate  (cytosol)
   Genes: 903510.3.peg.1014 or 903510.3.peg.1679

13. diaminohydroxyphosphoribosylaminopryrimidine deaminase (25drapp), EC 3.5.4.26
   2,5-Diamino-6-(ribosylamino)-4-(3H)-pyrimidinone 5-phosphate + H2O + H+ → 5-Amino-6-(5-phosphoribosylamino)uracil + Ammonium  (cytosol)
   Genes: 903510.3.peg.1012

14. GTP diphosphokinase, EC 2.7.6.5
   ATP + GTP → AMP + Guanosine 3-diphosphate 5-triphosphate + H+  (cytosol)
   Genes: g.3645.peg.4381 or g.3645.peg.4537

15. 5-Nucleotidase (dTMP), EC 3.1.3.35, 3.1.3.5, 3.1.3.89
   H2O + NMN → phosphate + N-Ribosylnicotinamide  (cytosol)
   Genes: g.3645.peg.223 or g.3645.peg.2896